Gut microbiome atlas model msp_0209: Citrate cycle (TCA cycle)
Organism: Enterobacter roggenkampii (metagenomic species pangenome msp_0209)
9 reactions.
The model file names no subsystems; reactions are grouped by the subsystem or pathway that their identifiers have in BiGG, VMH, KEGG or MetaCyc, so a group may be only a fragment of its pathway.

1. Oxalosuccinate:NADP+ oxidoreductase (decarboxylating), EC 1.1.1.42
   H+ + Oxalosuccinate → CO2 + 2-Oxoglutarate  (cytosol)

2. 2-oxoglutarate:ferredoxin oxidoreductase (decarboxylating), EC 1.2.7.3
   CoA + 2-Oxoglutarate + 2 Oxidizedferredoxin → CO2 + 2 H+ + Succinyl-CoA + 2 Reducedferredoxin  (cytosol)

3. Pyruvate:carbon-dioxide ligase (ADP-forming), EC 6.4.1.1
   ATP + Pyruvate + H2CO3 ⇌ ADP + Phosphate + Oxaloacetate + H+  (cytosol)

4. Citrate oxaloacetate-lyase ((pro-3S)-CH2COO- -> acetyl-CoA), EC 2.3.3.1, 2.3.3.3, 4.1.3.7
   H2O + Acetyl-CoA + Oxaloacetate → CoA + H+ + Citrate  (cytosol)

5. citrate hydro-lyase, EC 4.2.1.3, 4.2.1.4
   Citrate ⇌ H2O + cis-Aconitate  (cytosol)

6. isocitrate hydro-lyase, EC 4.2.1.3
   Isocitrate ⇌ H2O + cis-Aconitate  (cytosol)

7. (S)-Malate hydro-lyase, EC 4.2.1.2
   L-Malate ⇌ H2O + Fumarate  (cytosol)

8. Succinate:ubiquinone oxidoreductase, EC 1.3.5.1
   Succinate + Q ⇌ Fumarate + QH2  (cytosol)

9. Isocitrate:NADP+ oxidoreductase (decarboxylating), EC 1.1.1.42
   NADPH + H+ + Oxalosuccinate → NADP + Isocitrate  (cytosol)